Reactions with no subsystem in Helcococcus sueciensis DSM 17243
Subsystem of 1121947.8 (emmamglass/ProbioticsAndWomensHealth), a genome-scale metabolic model of Helcococcus sueciensis DSM 17243. It holds 73 reactions and 53 genes.
The model names genes by KEGG entries, such as rbs:RHODOSMS8_01342. These are probably homologs, not this organism's own genes.

1. Pled (rxn26310_c), EC 2.7.7.65
   2 GTP <-> cdiGMP + 2 PPi + 2 H+  (cytosol)
   Genes: rbs:RHODOSMS8_01342 or ddf:DEFDS_0740 or sat:SYN_00875 or cale:FDN13_13375 or mbu:Mbur_2108 or tjr:TherJR_1765

2. Reduced-Riboflavin:Nad+ Oxidoreductase (rxn08521_c), EC 1.5.1.30, 1.5.1.41
   Riboflavin + NADH + 2 H+ <-> Reduced riboflavin + NAD  (cytosol)
   Genes: lpw:LpgJCM5343_16820 or lje:BUE77_07800 or ljf:FI9785_1677

3. Fadh2:Nad+ Oxidoreductase (rxn08458_c), EC 1.5.1.37
   FAD + NADH + H+ <-> FADH2 + NAD  (cytosol)
   Genes: lpw:LpgJCM5343_16820 or lje:BUE77_07800 or ljf:FI9785_1677

4. CTP:tRNA cytidylyltransferase (rxn16221_c), EC 2.7.7.72
   tRNA with a 3' cytidine + CTP <-> tRNA with a 3' CC + PPi + H+  (cytosol)
   Genes: shi:Shel_05390

5. ATP:tRNA adenylyltransferase (rxn16223_c), EC 2.7.7.72
   tRNA with a 3' CC + ATP <-> tRNA with a 3' CCA end + PPi + H+  (cytosol)
   Genes: shi:Shel_05390

6. Fructokinase (rxn33497_c), EC 2.7.1.1, 2.7.1.4
   ATP + D-Fructose <-> ADP + H+ + D-fructose-6-phosphate  (cytosol)
   Genes: sxl:SXYLSMQ121_0866

7. Purine-Nucleoside:Phosphate Ribosyltransferase (rxn01684_c), EC 2.4.2.1
   Purine + Ribose 1-phosphate -> Nebularine + Phosphate  (cytosol)
   Genes: era:ERE_04910 or erl:AOC36_04590

8. UDP-glucose:ditrans,octacis-undecaprenyl-phosphate glucose phosphotransferase (rxn16485_c), EC 2.7.8.31
   (2Z,6Z,10Z,14Z,18Z,22Z,26Z,30Z,34E,38E)-3,7,11,15,19,23,27,31,35,39,43-undecamethyltetratetraconta-2,6,10,14,18,22,26,30,34,38,42-undecaen-1-yl phosphate + UDP-glucose <-> alpha-D-Glucopyranosyl-diphospho-ditrans,octacis-undecaprenol + UMP  (cytosol)
   Genes: xtw:AB672_04655

9. Udp-Glucose:1,2-Diacyl-3-O-(Alpha-D-Glucopyranosyl)-Sn-Glycerol (1->2) Glucosyltransferase (rxn06869_c), EC 2.4.1.208
   1,2-Diacyl-3-O-(alpha-D-glucopyranosyl)-sn-glycerol + UDP-glucose <-> Glcalpha1->2Glcalpha1->3acyl2Gro + UDP  (cytosol)
   Genes: apr:Apre_0160

10. 4-(phosphonooxy)threonine:NAD oxidoreductase (rxn11663_c), EC 1.1.1.262
   NAD + 4-(Phosphonooxy)-threonine -> NADH + CO2 + 3-Amino-2-oxopropyl phosphate  (cytosol)
   Genes: rhk:Kim5_PC00514 or rhj:HZY79_12550

11. N-Acetylmuramoyl-Ala amidohydrolase (rxn02875_c), EC 3.5.1.28
   N-Acetylmuramoyl-Ala + H2O <-> N-Acetyl-D-muramoate + L-Alanine  (cytosol)
   Genes: cdj:BFC22_03470 or aun:AWM73_00700 or bcoh:BC6307_16085 or cbol:CGC65_22710 or bacq:DOE78_17775 or aar:Acear_1587 or cfm:BJL90_14325 or dpm:FNV33_04275

12. Protein biosynthesis (protein_rxn)
   0.05 L-Histidine + 0.5 L-Isoleucine + 0.5 L-Leucine + 0.5 L-Alanine + 0.25 L-Arginine + 0.5 L-Asparagine + 0.5 L-Aspartate + 0.05 L-Cysteine + 0.25 L-Glutamine + 0.5 L-Glutamate + 0.5 Glycine + 0.5 L-Lysine + 0.25 L-Methionine + 0.5 L-Phenylalanine + 0.25 L-Proline + 0.5 L-Serine + 0.5 L-Threonine + 0.05 L-Tryptophan + 0.25 L-Tyrosine + 0.5 L-Valine + H2O + 20 ATP -> Protein biosynthesis + 20 ADP + 20 Phosphate  (cytosol)

13. Biomass Reaction (biomass_GmNeg)
   0.4 Protein biosynthesis + 0.15 RNA transcription + 0.05 DNA replication + 0.05 Lipid + 0.2 Cofactor Pool + 20 H2O + 20 ATP -> Biomass + 20 ADP + 20 Phosphate  (cytosol)

14. Alpha-Amylase, Amy3, Putative / 1,4-Alpha-D-Glucan Glucanohydrolase, Putative (rxn31228_c), EC 3.2.1.1
   Starch <-> Dextrin  (cytosol)
   Genes: fma:FMG_0394

15. precorrin-6Y C5,15-methyltransferase (decarboxylating) (rxn04051_c), EC 2.1.1.132
   Cobalt-precorrin 6B + 2 S-Adenosyl-L-methionine <-> Cobalt-precorrin 8 + CO2 + 2 S-Adenosyl-homocysteine + H+  (cytosol)
   Genes: tvo:TVG0972073

16. Monocarboxylic acid amide amidohydrolase (rxn06522_c), EC 3.5.1.4
   Monocarboxylic acid amide + H2O <-> Carboxylic acid + NH3  (cytosol)
   Genes: lagg:B0E33_10030 or vei:Veis_0353

17. dTDPglucose 4-epimerase (rxn32605_c), EC 5.1.3.2
   dTDPglucose <-> dTDP-galactose  (cytosol)
   Genes: lyg:C1N55_06730

18. Udp Glucose Nad 6 Oxidoreductase (rxn31394_c)
   H2O + NAD + UDP-glucose -> UDPglucuronate + NADH + 4 H+  (cytosol)
   Genes: hlm:DV707_06825

19. tRNA-guanine:queuine tRNA-ribosyltransferase (rxn06485_c), EC 2.4.2.29
   Base Q + tRNA guanine <-> tRNA queuine + Guanine  (cytosol)
   Genes: apr:Apre_0907 or psf:PSE_3210

20. 3'(2'),5'-BISPHOSPHATE-NUCLEOTIDASE-RXN (rxn32810_c), EC 3.1.3.7
   H2O + Adenosine 3-5-bisphosphate -> Phosphate + AMP  (cytosol)
   Genes: epo:Epro_0792 or cdc:CD196_1175 or dal:Dalk_2742

21. Dihydrolipoamide Dehydrogenase (rxn38078_c), EC 1.8.1.4
   NAD + Dihydrolipoamide <-> NADH + H+ + Lipoamide  (cytosol)
   Genes: gha:NCTC10459_01424

22. PYRUVATEDECARB-RXN (rxn38276_c), EC 1.2.4.1
   Lipoamide + Pyruvate + H+ -> CO2 + S-Acetyldihydrolipoamide  (cytosol)
   Genes: gha:NCTC10459_01427 or gha:NCTC10459_01426

23. ATP:N-acetyl-D-glucosamine 1-phosphotransferase (rxn15882_c), EC 2.7.1.162
   ATP + N-Acetyl-beta-D-glucosamine <-> 2-acetamido-2-deoxy-1-O-phosphonato-alpha-D-glucopyranose + ADP + H+  (cytosol)
   Genes: psf:PSE_0650 or mro:MROS_1678

24. Atp:L-Selenomethione S-Adenosyltransferase (rxn03264_c), EC 2.5.1.6
   H2O + ATP + Selenomethionine <-> Se-Adenosylselenomethionine + Phosphate + PPi + H+  (cytosol)
   Genes: cst:CLOST_2356

25. Cyanoglycoside glucohydrolase (rxn32425_c), EC 3.2.1.21
   Cyanoglycoside + H2O <-> Cyanohydrin + D-Glucose  (cytosol)
   Genes: now:GBF35_11770

26. B-Galactosidase (rxn29965_c), EC 3.2.1.108, 3.2.1.23
   Galactose + D-Glucose -> LACT + H2O  (cytosol)
   Genes: bbf:BBB_0459 or fsa:C5Q98_05980 or alus:STSP2_02529

27. [enzyme]-S-sulfanylcysteine:tRNA-uridine sulfurtransferase(ATP-hydrolysing) (rxn14132_c), EC 2.8.1.4
   tRNA uridine + C15812 + ATP <-> tRNA containing s2U + C15811 + PPi + AMP  (cytosol)
   Genes: fma:FMG_1586

28. ATP:adenylylsulfate 3'-phosphotransferase (rxn03372_c), EC 2.7.1.25
   ATP + Adenylylselenate <-> 3'-Phosphoadenylylselenate + ADP + H+  (cytosol)
   Genes: cfus:CYFUS_006199 or aol:S58_11700 or rpe:RPE_1761 or pmob:HG718_01310 or gak:X907_0578

29. 6-Phospho-Beta-D-Glucosyl-(1->4)-D-Glucose 6-Phosphoglucohydrolase (rxn15078_c), EC 3.2.1.86
   cellobiose 6-phoshate + H2O <-> beta-D-Glucose + beta-D-Glucose 6-phosphate  (cytosol)
   Genes: apr:Apre_0153

30. diacylglycerol kinase (n-C16:0) (rxn34879_c), EC 2.7.1.107
   1,2-Diacyl-sn-glycerol dihexadecanoyl + ATP <-> 1,2-dihexadecanoyl-sn-glycerol 3-phosphate + ADP  (cytosol)

31. CDP-Diacylglycerol pyrophostatase (n-C16:0) (rxn08202_c), EC 3.6.1.26
   CDP-1,2-dihexadecanoylglycerol + H2O <-> CMP + H+ + 1,2-dihexadecanoyl-sn-glycerol 3-phosphate  (cytosol)

32. Phospholipase A1 (phosphatidate, n-C16:0) (periplasm) (rxn09126_c), EC 3.1.1.32
   H2O + 1,2-dihexadecanoyl-sn-glycerol 3-phosphate <-> 2-hexadecanoyl-sn-glycerol 3-phosphate + H+ + Palmitate  (cytosol)

33. Lysophospholipase L2 (2-acylglycerophosphotidate, n-C16:0) (rxn08820_c), EC 3.1.1.5
   H2O + 2-hexadecanoyl-sn-glycerol 3-phosphate <-> 2 H+ + Glycerol-3-phosphate + Palmitate  (cytosol)

34. Phosphatidylglycerol synthase (n-C16:0) (rxn09111_c), EC 2.7.8.5
   Glycerol-3-phosphate + CDP-1,2-dihexadecanoylglycerol <-> Phosphatidylglycerophosphate dihexadecanoyl + CMP  (cytosol)

35. Lipid composition (lipid_rxn)
   0.005 Phosphatidylglycerophosphate ditetradecanoyl + 0.005 Phosphatidylglycerophosphate dihexadecanoyl + 0.005 Phosphatidylglycerol dioctadecanoyl + 0.005 Diglucosyl-1,2 dipalmitoylglycerol + 0.005 Diglucosyl-1,2 dimyristoylglycerol + 0.005 Monoglucosyl-1,2 dipalmitoylglycerol + 0.005 Monoglucosyl-1,2 dimyristoylglycerol -> Lipid  (cytosol)

36. Phosphatidylglycerol synthase (n-C14:0) (rxn09109_c), EC 2.7.8.5
   Glycerol-3-phosphate + CDP-1,2-ditetradecanoylglycerol <-> Phosphatidylglycerophosphate ditetradecanoyl + CMP  (cytosol)

37. Lysophospholipase L2 (2-acylglycerophosphotidate, n-C14:0) (rxn08818_c), EC 3.1.1.5
   2-tetradecanoyl-sn-glycerol 3-phosphate + H2O <-> 2 H+ + Glycerol-3-phosphate + Myristic acid  (cytosol)

38. Lysophospholipase L1 (2-acylglycerophosphotidate, n-C18:0) (periplasm) (rxn08801_c), EC 3.1.1.5
   1-octadecanoyl-sn-glycerol 3-phosphate + H2O <-> H+ + Glycerol-3-phosphate + ocdca  (cytosol)

39. Phospholipase A2 (phosphatidate, n-C18:0) (periplasm) (rxn09149_c), EC 3.1.1.4
   H2O + 1,2-dioctadecanoyl-sn-glycerol 3-phosphate <-> 2 H+ + ocdca + 1-octadecanoyl-sn-glycerol 3-phosphate  (cytosol)

40. Phospholipase A1 (phosphatidate, n-C14:0) (periplasm) (rxn09124_c), EC 3.1.1.32
   H2O + 1,2-ditetradecanoyl-sn-glycerol 3-phosphate <-> H+ + Myristic acid + 2-tetradecanoyl-sn-glycerol 3-phosphate  (cytosol)

41. Fatty acid oxidation (n-C16:0) (rxn10104_c)
   7 NADH + PPi + AMP + 8 Acetyl-CoA + 8 H+ + 7 FADH2 -> 7 H2O + ATP + 7 NAD + 8 CoA + 7 FAD + Palmitate  (cytosol)

42. 4-Aminobenzoate Hydroxylase (rxn18920_c), EC 1.14.13.27
   ABEE + O2 + 2 H+ + NADH-P-OR-NOP <-> p-Aminophenol + H2O + CO2 + NAD(P)+  (cytosol)

43. palmitoyl-UDP-glucosyltransferase (monoglucosyl) (rxn10280_c)
   UDP-glucose + 1,2-Diacyl-sn-glycerol dihexadecanoyl <-> UDP + Monoglucosyl-1,2 dipalmitoylglycerol  (cytosol)

44. palmitoyl-UDP-glucosyltransferase (diglucosyl) (rxn10271_c)
   Monoglucosyl-1,2 dipalmitoylglycerol + UDP-glucose <-> Diglucosyl-1,2 dipalmitoylglycerol + UDP  (cytosol)

45. Methenyltetrahydrofolate cyclohydrolase (rxn34053_c), EC 3.5.4.9
   H2O + 5-Methyltetrahydrofolate -> 4 H+ + 10-Formyltetrahydrofolate  (cytosol)

46. L-homocysteine hydrogen-sulfide-lyase (rxn14246_c), EC 4.4.1.2
   Homocysteine <-> 2-Aminobut-2-enoate + H+ + H2S  (cytosol)

47. Hydrogen Sulfide Nadp Oxidoreductase (rxn31408_c)
   H2S + 3 H2O + NADP <-> Sulfite + NADPH + 5 H+  (cytosol)

48. Amp,Sulfite:Thioredoxin-Disulfide Oxidoreductase(Adenosine-5'-Phosphosulfate-Forming) (rxn05256_c), EC 1.8.4.10
   APS + trdrd <-> AMP + H+ + Sulfite + trdox  (cytosol)

49. RNA transcription (rna_rxn)
   0.5 CTP + 0.5 UTP + 2 ATP + 0.5 GTP + H2O -> RNA transcription + 2 ADP + 2 Phosphate + PPi  (cytosol)

50. CDP-Diacylglycerol pyrophostatase (n-C14:0) (rxn08200_c), EC 3.6.1.26
   CDP-1,2-ditetradecanoylglycerol + H2O <-> 1,2-ditetradecanoyl-sn-glycerol 3-phosphate + CMP + H+  (cytosol)

51. diacylglycerol kinase (n-C14:0) (rxn08295_c), EC 2.7.1.107
   1,2-Diacyl-sn-glycerol ditetradecanoyl + ATP <-> ADP + 1,2-ditetradecanoyl-sn-glycerol 3-phosphate  (cytosol)

52. (R)-2-hydroxybutane-1,2,4-tricarboxylate hydro-lyase [(1R,2S)-1-hydroxybutane-1,2,4-tricarboxylate-forming] (rxn16566_c), EC 4.2.1.114
   Homocitrate <-> Homoisocitrate  (cytosol)

53. rxn41598_c, EC 1.18.6.2
   12 Reduced-ferredoxins + 40 H2O + 40 ATP + N2 <-> 12 Oxidized-ferredoxins + 40 ADP + 40 Phosphate + 2 NH3 + 26 H+ + 3 H2  (cytosol)

54. Protoporphyrinogen oxidase (rxn32239_c), EC 1.3.3.4
   3 O2 + 6 H+ + ProtoporphyrinogenIX <-> 6 H2O + Protoporphyrin  (cytosol)

55. protoporphyrinogen oxidase anaerobic (rxn13893_c)
   ProtoporphyrinogenIX <-> 6 H+ + Protoporphyrin  (cytosol)

56. rxn40643_c, EC 1.14.14.47
   4 O2 + 2 L-Arginine + 4 H+ + 3 Reduced-flavodoxins <-> 4 H2O + 2 Citrulline + 2 NO + 3 Oxidized-flavodoxins  (cytosol)

57. Nitrite:Nitrite Oxidoreductase (rxn16597_c), EC 1.7.6.1
   3 Nitrite <-> Nitrate + H2O + H+ + 2 NO  (cytosol)

58. nitric oxide, NAD(P)H2:oxygen oxidoreductase (rxn03990_c), EC 1.14.12.17
   NADH + 2 O2 + 2 NO -> NAD + H+ + 2 Nitrate  (cytosol)

59. Lumped Isoleucine Synthesis (rxn33937_c), EC 1.1.1.86, 4.2.1.9
   2-Aceto-2-hydroxybutanoate + NADPH + H+ <-> H2O + NADP + 3MOP  (cytosol)

60. Fatty acid oxidation (tetradecanoate) (rxn10105_c)
   6 NADH + PPi + AMP + 7 Acetyl-CoA + 7 H+ + 6 FADH2 -> Myristic acid + 6 H2O + ATP + 6 NAD + 7 CoA + 6 FAD  (cytosol)

61. rxn47121_c
   UTP + Deoxyadenosine <-> UDP + H+ + dAMP  (cytosol)

62. Hydrogen selenide:NADP+ oxidoreductase (rxn06418_c), EC 1.8.1.2
   3 H2O + 3 NADPH + Selenide <-> 3 NADP + 10 H+ + Selenite  (cytosol)

63. Cofactor Pool (cofactor_rxn)
   0.005 Ca2+ + 0.005 K+ + 0.005 Cl- + 0.005 BIOT + 0.005 PAN + 0.005 Pyridoxol + 0.005 Folate + 0.005 Nicotinamide + 0.005 ABEE + 0.005 Riboflavin + 0.005 Thiamin + 0.005 Co2+ + 0.005 Mn2+ + 0.005 Mg + 0.005 Na+ + 0.005 Fe2+ + 0.005 Acetyl-CoA + 0.0005 CoA + 0.0005 FAD + 0.005 NAD + 0.005 NADH + 0.005 NADP + 0.005 NADPH + 0.005 ATP + 0.005 ADP + 0.5 Phosphate + 0.005 PPi + 0.005 GTP + 0.005 GDP -> Cofactor Pool  (cytosol)

64. Fatty acid oxidation (octadecanoate) (rxn10106_c)
   8 NADH + PPi + AMP + 9 Acetyl-CoA + 9 H+ + 8 FADH2 -> ocdca + 8 H2O + ATP + 8 NAD + 9 CoA + 8 FAD  (cytosol)

65. myristoyl-UDP-glucosyltransferase (monoglucosyl) (rxn10281_c)
   UDP-glucose + 1,2-Diacyl-sn-glycerol ditetradecanoyl <-> UDP + Monoglucosyl-1,2 dimyristoylglycerol  (cytosol)

66. myristoyl-UDP-glucosyltransferase (diglucosyl) (rxn10272_c)
   Monoglucosyl-1,2 dimyristoylglycerol + UDP-glucose <-> Diglucosyl-1,2 dimyristoylglycerol + UDP  (cytosol)

67. Sodium Pump (rxn18910_c), EC 3.6.3.9, 7.2.2.l
   H2O [extracellular] + ATP [cytosol] + 2 K+ [extracellular] + 3 Na+ [extracellular] <-> ADP [cytosol] + Phosphate [cytosol] + H+ [cytosol] + 2 K+ [cytosol] + 3 Na+ [cytosol]

68. DNA replication (dna_rxn)
   dATP + 0.5 dCTP + TTP + 0.5 dGTP + 4 ATP + H2O -> DNA replication + 4 ADP + 4 Phosphate + PPi  (cytosol)

69. L Glutamate Ferredoxin Oxidoreductase Transaminating (rxn31383_c)
   10 2-Oxoglutarate + 10 L-Glutamine + 20 H+ + 7 Reducedferredoxin <-> 20 L-Glutamate + 7 Oxidizedferredoxin  (cytosol)

70. rxn00750 (rxn00750_c)
   L-Glutamate + Dopaquinone -> 14 H+ + Pyrroloquinoline-quinone  (cytosol)

71. oxalate:ferredoxin oxidoreductase (rxn16328_c), EC 1.2.7.10
   Oxalate + 2 Oxidizedferredoxin <-> 2 CO2 + 2 Reducedferredoxin  (cytosol)

72. cardiolipin synthase (periplasmic, n-C18:0) (rxn08231_c)
   2 Phosphatidylglycerol dioctadecanoyl <-> cardiolipin tetraoctadecanoyl + Glycerol  (cytosol)

73. cardiolipin hydrolase (periplasm, n-C18:0) (rxn08224_c)
   cardiolipin tetraoctadecanoyl + H2O <-> 1,2-dioctadecanoyl-sn-glycerol 3-phosphate + Phosphatidylglycerol dioctadecanoyl  (cytosol)

Genes: rbs:RHODOSMS8_01342, ddf:DEFDS_0740, sat:SYN_00875, cale:FDN13_13375, mbu:Mbur_2108, tjr:TherJR_1765, lpw:LpgJCM5343_16820, lje:BUE77_07800, ljf:FI9785_1677, shi:Shel_05390, sxl:SXYLSMQ121_0866, era:ERE_04910, erl:AOC36_04590, xtw:AB672_04655, gha:NCTC10459_01427, gha:NCTC10459_01426, apr:Apre_0160, rhk:Kim5_PC00514, rhj:HZY79_12550, bbf:BBB_0459, fsa:C5Q98_05980, alus:STSP2_02529, cdj:BFC22_03470, aun:AWM73_00700, bcoh:BC6307_16085, cbol:CGC65_22710, bacq:DOE78_17775, aar:Acear_1587, cfm:BJL90_14325, dpm:FNV33_04275, fma:FMG_0394, tvo:TVG0972073, lagg:B0E33_10030, vei:Veis_0353, lyg:C1N55_06730, hlm:DV707_06825, apr:Apre_0907, psf:PSE_3210, epo:Epro_0792, cdc:CD196_1175, dal:Dalk_2742, gha:NCTC10459_01424, psf:PSE_0650, mro:MROS_1678, cst:CLOST_2356, now:GBF35_11770, fma:FMG_1586, cfus:CYFUS_006199, aol:S58_11700, rpe:RPE_1761, pmob:HG718_01310, gak:X907_0578, apr:Apre_0153